# Valine, leucine and isoleucine biosynthesis - Bacillus sp. KICET-1
KEGG pathway baki00290
Organism: Bacillus sp. KICET-1
The steps and any description are KEGG's general ones. This genome's genes are matched to them by orthology.
Only part of this genome's gene assignments is listed here.
Class: Metabolism > Amino acid metabolism

[Reactions]
  Pyruvate => (S)-2-Acetolactate. (S)-2-Acetolactate + CO2 <=> 2 Pyruvate (R00226, EC 2.2.1.6). Catalysed by acetolactate synthase I/III small subunit: ilvN (OVA33_11065).
  2-Oxobutanoate => (S)-2-Aceto-2-hydroxybutanoate. Pyruvate + 2-Oxobutanoate <=> (S)-2-Aceto-2-hydroxybutanoate + CO2 (R08648, EC 2.2.1.6). Catalysed by acetolactate synthase I/III small subunit: ilvN.
  L-Threonine => 2-Oxobutanoate. L-Threonine <=> 2-Oxobutanoate + Ammonia (R00996, EC 4.3.1.19). Catalysed by threonine dehydratase: ilvA (OVA33_14235).

[Modules complete in this genome]
  Isoleucine biosynthesis, threonine => 2-oxobutanoate => isoleucine (M00570)
